KBase model GCF_000196095.1: Terpenoid backbone biosynthesis
Organism: Vibrio parahaemolyticus RIMD 2210633
13 reactions and 11 genes.
The model file names no subsystems; reactions are grouped by the subsystem or pathway that their identifiers have in BiGG, VMH, KEGG or MetaCyc, so a group may be only a fragment of its pathway.

1. dimethyallyl diphosphate:NADP+ oxidoreductase, EC 1.17.1.2
   NADPH + H+ + 1-Hydroxy-2-methyl-2-butenyl 4-diphosphate => H2O + NADP + DMAPP  (cytosol)
   Genes: ispH [VP0537]

2. Isopentenyl-diphosphate delta3-delta2-isomerase, EC 5.3.3.2
   Isopentenyldiphosphate <=> DMAPP  (cytosol)
   Genes: VP_RS19340 [VPA0868] or fni [VPA0278]

3. Dimethylallyl-diphosphate:isopentenyl-diphosphate, EC 2.5.1.1
   Isopentenyldiphosphate + DMAPP => PPi + H+ + Geranyldiphosphate  (cytosol)
   Genes: ispB [VP0327] and ispA [VP0687]

4. Geranyl-diphosphate:isopentenyl-diphosphate geranyltrans-transferase, EC 2.5.1.10
   Isopentenyldiphosphate + Geranyldiphosphate => PPi + H+ + Farnesyldiphosphate  (cytosol)
   Genes: ispB [VP0327] and ispA [VP0687]

5. trans,trans-Farnesyl-diphosphate:isopentenyl-diphosphate farnesyltranstransferase, EC 2.5.1.29
   Isopentenyldiphosphate + Farnesyldiphosphate => PPi + H+ + Geranylgeranyl diphosphate  (cytosol)
   Genes: ispB [VP0327]

6. Undecaprenyl diphosphate synthase, EC 2.5.1.31
   8 Isopentenyldiphosphate + Farnesyldiphosphate <=> 8 PPi + 8 H+ + Bactoprenyl diphosphate  (cytosol)
   Genes: VP_RS11230 [VP2314]

7. 1-Deoxy-D-xylulose-5-phosphate isomeroreductase, EC 1.1.1.267
   NADP + 2-C-methyl-D-erythritol4-phosphate <=> NADPH + H+ + 1-deoxy-D-xylulose5-phosphate  (cytosol)
   Genes: ispC [VP2312]

8. 1-hydroxy-2-methyl-2-(E)-butenyl 4-diphosphate reductase (dmpp), EC 1.17.1.2
   NADH + H+ + 1-Hydroxy-2-methyl-2-butenyl 4-diphosphate => H2O + NAD + DMAPP  (cytosol)
   Genes: ispH [VP0537]

9. isopentenyl-diphosphate:NAD+ oxidoreductase, EC 1.17.1.2
   NADH + H+ + 1-Hydroxy-2-methyl-2-butenyl 4-diphosphate => H2O + NAD + Isopentenyldiphosphate  (cytosol)
   Genes: ispH [VP0537]

10. CTP: 2-C-Methyl-D-erythritol 4-phosphate cytidylyltransferase, EC 2.7.7.60
   CTP + 2-C-methyl-D-erythritol4-phosphate <=> PPi + 4--cytidine5-diphospho-2-C-methyl-D-erythritol  (cytosol)
   Genes: ispD [VP2559] and VP_RS06410 [VP1320]

11. ATP:4-(Cytidine 5'-diphospho)-2-C-methyl-D-erythritol 2-phosphotransferase, EC 2.7.1.148
   ATP + 4--cytidine5-diphospho-2-C-methyl-D-erythritol <=> ADP + H+ + 2-phospho-4--cytidine5-diphospho-2-C-methyl-D-erythritol  (cytosol)
   Genes: ispE [VP0740]

12. 2-Phospho-4-(cytidine 5'-diphospho)-2-C-methyl-D-erythritol CMP-lyase (cyclizing), EC 4.6.1.12
   2-phospho-4--cytidine5-diphospho-2-C-methyl-D-erythritol <=> CMP + 2-C-methyl-D-erythritol2-4-cyclodiphosphate  (cytosol)
   Genes: ispF [VP2558]

13. isopentenyl-diphosphate:NAD(P)+ oxidoreductase, EC 1.17.1.2
   NADPH + H+ + 1-Hydroxy-2-methyl-2-butenyl 4-diphosphate => H2O + NADP + Isopentenyldiphosphate  (cytosol)
   Genes: ispH [VP0537]

Genes: ispH, ispB, ispC, VP_RS19340, fni, ispF, ispE, ispD, VP_RS06410, ispA, VP_RS11230